C5-Branched dibasic acid metabolism in Flavobacterium indicum (strain DSM 17447 / CIP 109464 / GPTSA100-9)
Subsystem of Path2Models BMID000000141683, a genome-scale metabolic model of Flavobacterium indicum (strain DSM 17447 / CIP 109464 / GPTSA100-9). It holds 2 reactions and 4 genes.
The model assigns no subsystems; reactions are grouped by the KEGG pathway of their KEGG reaction, so a group may be only a fragment of its pathway. Arrows are two-way because the pipeline did not curate directions.

1. pyruvate:pyruvate acetaldehydetransferase (decarboxylating), EC 2.2.1.6, 4.1.3.18
   H(+) + 2 pyruvate <-> CO(2) + 2-acetyllactate  (intracellular)
   Genes: KQS_05835 or KQS_05840

2. Itaconate:CoA ligase (ADP-forming), EC 6.2.1.5
   CoA + itaconate(2-) + ATP <-> itaconyl-CoA(5-) + ADP + phosphate  (intracellular)
   Genes: KQS_05630 or KQS_07025